Model Exported from COBRA Toolbox (jensenlab/BacterAI): Folate biosynthesis
Organism: an organism or community that the file does not name
11 reactions and 10 genes.
The model file names no subsystems; reactions are grouped by the subsystem or pathway that their identifiers have in BiGG, VMH, KEGG or MetaCyc, so a group may be only a fragment of its pathway.

- ATP + L-Glutamate + Tetrahydrofolate -> ADP + Phosphate + H+ + THF-L-glutamate in the cytosol. Tetrahydrofolate:L-glutamate gamma-ligase (ADP-forming) (EC 6.3.2.17), encoded by SMU_839 or SMU_967.
- ATP + L-Glutamate + THF-L-glutamate -> ADP + Phosphate + H+ + Tetrahydropteroyltri-L-glutamate in the cytosol. Tetrahydrofolyl-[Glu](n):L-glutamate gamma-ligase (ADP-forming) (EC 6.3.2.17), encoded by SMU_839 or SMU_967.
- 3 H2O + 7,8-Dihydroneopterin 3-triphosphate -> 3 Phosphate + 3 H+ + Dihydroneopterin in the cytosol. 2-Amino-4-hydroxy-6-(erythro-1,2,3-trihydroxypropyl) (EC 3.1.3.1), encoded by SMU_Gap2.
- Dihydroneopterin -> Glycolaldehyde + 6-hydroxymethyl dihydropterin in the cytosol. 2-Amino-4-hydroxy-6-(D-erythro-1,2,3-trihydroxypropyl)-7,8- (EC 4.1.2.25), encoded by SMU_970.
- ATP + 6-hydroxymethyl dihydropterin -> AMP + H+ + 7,8-Dihydropterin pyrophosphate in the cytosol. ATP:2-amino-4-hydroxy-6-hydroxymethyl-7,8-dihydropteridine (EC 2.7.6.3), encoded by SMU_971.
- 4-Aminobenzoate + 7,8-Dihydropterin pyrophosphate -> PPi + H+ + Dihydropteroate in the cytosol. 2-Amino-4-hydroxy-6-hydroxymethyl-7,8-dihydropteridine- (EC 2.5.1.15), encoded by SMU_969.
- ATP + L-Glutamate + Dihydropteroate -> ADP + Phosphate + H+ + Dihydrofolate in the cytosol. 7,8-dihydropteroate:L-glutamate ligase (ADP-forming) (EC 6.3.2.12, 6.3.2.17), encoded by SMU_839 or SMU_967.
- H2O + 7,8-Dihydroneopterin 3-triphosphate -> H+ + Acetaldehyde + Triphosphate + 6-Carboxytetrahydropterin in the cytosol. 6-carboxytetrahydropterin synthase (EC 4.1.2.50), encoded by SMU_917c.
- H+ + 6-Carboxytetrahydropterin -> Ammonium + 7-Carboxy-7-carbaguanine in the cytosol. 6-carboxy-5,6,7,8-tetrahydropterin ammonia-lyase (EC 4.3.99.3), encoded by SMU_916c.
- ATP + Ammonium + 7-Carboxy-7-carbaguanine -> H2O + ADP + Phosphate + H+ + 7-Cyano-7-carbaguanine in the cytosol. 7-carboxy-7-carbaguanine:ammonia ligase (ADP-forming) (EC 6.3.4.20), encoded by SMU_919c.
- 2 NADPH + 3 H+ + 7-Cyano-7-carbaguanine -> 2 NADP + 7-Aminomethyl-7-carbaguanine in the cytosol. queuine:NADP+ oxidoreductase (EC 1.7.1.13), encoded by SMU_915c.

Genes: SMU_839, SMU_967, SMU_969, SMU_971, SMU_970, SMU_Gap2, SMU_917c, SMU_916c, SMU_919c, SMU_915c